One subsystem of metaCyc (sthiele/pyasp), a genome-scale metabolic model of an organism or community that the file does not name: 8 reactions.
The model file names no subsystems; reactions are grouped by the subsystem or pathway that their identifiers have in BiGG, VMH, KEGG or MetaCyc, so a group may be only a fragment of its pathway.

1. CODM
   codeine: C18H22NO3 + 2-oxoglutarate: C5H4O5 + oxygen: O2 ⇌ morphine: C17H20NO3 + formaldehyde: CH2O + succinate: C4H4O4 + CO2: CO2  (CCO-CYTOSOL)

2. rxn03475
   thebaine: C19H22NO3 + 2-oxoglutarate: C5H4O5 + oxygen: O2 ⇌ neopinone: C18H20NO3 + formaldehyde: CH2O + succinate: C4H4O4 + CO2: CO2  (CCO-CYTOSOL)

3. rxn03476
   thebaine: C19H22NO3 + 2-oxoglutarate: C5H4O5 + oxygen: O2 ⇌ oripavine: C18H20NO3 + formaldehyde: CH2O + succinate: C4H4O4 + CO2: CO2  (CCO-CYTOSOL)

4. rxn02627
   oripavine: C18H20NO3 + 2-oxoglutarate: C5H4O5 + oxygen: O2 ⇌ morphinone: C17H18NO3 + formaldehyde: CH2O + succinate: C4H4O4 + CO2: CO2  (CCO-CYTOSOL)

5. morphine:NAD+ 6-oxidoreductase
   NAD(P)+: + morphine: C17H20NO3 ⇌ NAD(P)H: HNAD(P)+ + morphinone: C17H18NO3  (CCO-CYTOSOL)

6. rxn03474
   neopinone: C18H20NO3 ⇌ codeinone: C18H20NO3  (CCO-CYTOSOL)

7. RXN-8142
   (S)-reticuline: C19H24NO4 ⇌ 2 H+: H + 1,2-dehydroreticulinium: C19H22NO4  (CCO-CYTOSOL)

8. rxn11618
   7-O-acetylsalutaridinol: C21H26NO5 ⇌ H+: H + thebaine: C19H22NO3 + acetate: C2H3O2  (CCO-CYTOSOL)

Subsystem: morphine biosynthesis